Lipopolysaccharide biosynthesis in Phocaeicola massiliensis
Subsystem of Bacteroides_massiliensis_B846dnLKV334 (opencobra/cobratoolbox), a genome-scale metabolic model of Phocaeicola massiliensis. It holds 30 reactions and 11 genes.

- H2O + D-Arabinose 5-phosphate + Phosphoenolpyruvate ⇌ phosphate + 3-Deoxy-D-manno-octulosonate 8-phosphate in the cytosol. 3-deoxy-D-manno-octulosonic-acid 8-phosphate synthease, reversible, encoded by g.29559.CDS.1335.
- H2O + 3-Deoxy-D-manno-octulosonate 8-phosphate → phosphate + 3-Deoxy-D-manno-2-octulosonate in the cytosol. 3-deoxy-manno-octulosonate-8-phosphatase (EC 3.1.3.45), encoded by g.29559.CDS.845.
- CTP + 3-Deoxy-D-manno-2-octulosonate → Diphosphate + CMP-3-deoxy-D-manno-octulosonate in the cytosol. 3-deoxy-manno-octulosonate cytidylyltransferase (EC 2.7.7.38), encoded by g.29559.CDS.1613 or g.29559.CDS.991.
- CMP-3-deoxy-D-manno-octulosonate + KDO-lipid IV(A) ⇌ H+ + CMP + KDO(2)-lipid IV(A) in the cytosol. 3-deoxy-D-manno-octulosonic acid transferase, encoded by g.29559.CDS.2306.
- Dodecanoyl-ACP (n-C12:0ACP) + KDO(2)-lipid IV(A) → acyl carrier protein + KDO(2)-lipid IV(A) with laurate in the cytosol. Endotoxin Synthesis (lauroyl transferase) (EC 2.3.1.241), encoded by g.29559.CDS.3946.
- Myristoyl-ACP (n-C14:0ACP) + KDO(2)-lipid IV(A) with laurate → acyl carrier protein + KDO(2)-lipid (A) in the cytosol. Endotoxin Synthesis (myristoyl transferase) (EC 2.3.1.243), encoded by unknown gene.
- ADP-L-glycero-D-manno-heptose + KDO(2)-lipid (A) → H+ + ADP + heptosyl-kdo2-lipidA in the cytosol. heptosyltransferase I (LPS core synthesis) (EC 2.4), encoded by unknown gene.
- ADP-L-glycero-D-manno-heptose + heptosyl-kdo2-lipidA → H+ + ADP + heptosyl-heptosyl-kdo2-lipidA in the cytosol. heptosyltransferase II (LPS core synthesis) (EC 2), encoded by unknown gene.
- ATP + heptosyl-heptosyl-kdo2-lipidA → H+ + ADP + phospho-heptosyl-heptosyl-kdo2-lipidA in the cytosol. LPS heptose kinase I (LPS core synthesis), encoded by unknown gene.
- ADP-L-glycero-D-manno-heptose + phospho-heptosyl-heptosyl-kdo2-lipidA → H+ + ADP + heptosyl-phospho-heptosyl-heptosyl-kdo2-lipidA in the cytosol. heptosyltransferase III (LPS core synthesis), encoded by unknown gene.
- ATP + heptosyl-phospho-heptosyl-heptosyl-kdo2-lipidA → H+ + ADP + phospho-heptosyl-phospho-heptosyl-heptosyl-kdo2-lipidA in the cytosol. LPS heptose kinase II (LPS core synthesis), encoded by unknown gene.
- CMP-3-deoxy-D-manno-octulosonate + phospho-heptosyl-phospho-heptosyl-heptosyl-kdo2-lipidA → H+ + CMP + kdo-phospho-heptosyl-phospho-heptosyl-heptosyl-kdo2-lipidA in the cytosol. 3-deoxy-D-manno-octulosonic acid transferase III (LPS core biosynthesis), encoded by unknown gene.
- kdo-phospho-heptosyl-phospho-heptosyl-heptosyl-kdo2-lipidA + dTDP-L-rhamnose → H+ + dTDP + inner core oligosaccharide lipid A (E coli) in the cytosol. rhamnosyltransferase I (LPS core biosynthesis), encoded by unknown gene.
- UDPglucose + inner core oligosaccharide lipid A (E coli) → H+ + UDP + glucosyl-inner core oligosaccharide lipid A in the cytosol. glucosyltransferase I (LPS core synthesis), encoded by unknown gene.
- glucosyl-inner core oligosaccharide lipid A + UDPglucose → H+ + UDP + galactosyl-glucosyl-inner core oligosaccharide lipid A in the cytosol. galactosyltransferase I (LPS core synthesis), encoded by unknown gene.
- UDPglucose + galactosyl-glucosyl-inner core oligosaccharide lipid A → H+ + UDP + glucosyl-galactosyl-glucosyl-inner core oligosaccharide lipid A in the cytosol. glucosyltransferase II (LPS core synthesis), encoded by unknown gene.
- UDPglucose + glucosyl-galactosyl-glucosyl-inner core oligosaccharide lipid A → H+ + UDP + glucosyl-glucosyl-galactosyl-glucosyl-inner core oligosaccharide lipid A in the cytosol. glucosyltransferase III (LPS core synthesis), encoded by unknown gene.
- ADP-L-glycero-D-manno-heptose + glucosyl-glucosyl-galactosyl-glucosyl-inner core oligosaccharide lipid A → H+ + ADP + core oligosaccharide lipid A in the cytosol. heptosyltransferase IV (LPS core synthesis) (EC 2.4.1.56), encoded by unknown gene.
- CMP-3-deoxy-D-manno-octulosonate + 2,3,23-Tetrakis(beta-hydroxymyristoyl)-D-glucosaminyl-1,6-beta-D-glucosamine 1,4-bisphosphate → H+ + KDO-lipid IV(A) + CMP in the cytosol. 3-deoxy-D-manno-octulosonic acid transferase (EC 2.4.99.12), encoded by g.29559.CDS.2306.
- Sedoheptulose 7-phosphate ⇌ D-Glycero-D-manno-heptose 7-phosphate in the cytosol. sedoheptulose 7-phosphate isomerase (reversible), encoded by unknown gene.
- ATP + D-Glycero-D-manno-heptose 7-phosphate → H+ + ADP + D-Glycero-D-manno-heptose 1,7-bisphosphate in the cytosol. D-glycero-D-manno-heptose 7-phosphate kinase, encoded by unknown gene.
- H2O + D-Glycero-D-manno-heptose 1,7-bisphosphate → phosphate + D-Glycero-D-manno-heptose 1-phosphate in the cytosol. D-glycero-D-manno-heptose 1,7-bisphosphate phosphatase, encoded by unknown gene.
- H+ + ATP + D-Glycero-D-manno-heptose 1-phosphate → Diphosphate + ADP-D-glycero-D-manno-heptose in the cytosol. D-glycero-D-manno-hepose 1-phosphate adenyltransferase (EC 2.7.7.70), encoded by unknown gene.
- ADP-D-glycero-D-manno-heptose → ADP-L-glycero-D-manno-heptose in the cytosol. ADP-D-glycero-D-manno-heptose epimerase (EC 5.1.3.20), encoded by unknown gene.
- H+ + NADPH + dTDP-4-dehydro-6-deoxy-L-mannose(2-) ⇌ NADP+ + dTDP-L-rhamnose in the cytosol. dTDP-4-dehydrorhamnose reductase, reversible, encoded by g.29559.CDS.875 or g.29559.CDS.875.
- H2O + UDP-3-O-(3-hydroxytetradecanoyl)-N-acetylglucosamine → acetate + UDP-3-O-(3-hydroxytetradecanoyl)-D-glucosamine in the cytosol. UDP-3-O-acetylglucosamine deacetylase (EC 3.5.1.108), encoded by unknown gene.
- (R)-3-Hydroxytetradecanoyl-[acyl-carrier protein] + UDP-3-O-(3-hydroxytetradecanoyl)-D-glucosamine → H+ + acyl carrier protein + UDP-2,3-bis(3-hydroxytetradecanoyl)glucosamine in the cytosol. UDP-3-O-(3-hydroxymyristoyl)glucosamine acyltransferase (EC 2.3.1.191), encoded by g.29559.CDS.371.
- 2,3-Bis(3-hydroxytetradecanoyl)-beta-D-glucosaminyl 1-phosphate + UDP-2,3-bis(3-hydroxytetradecanoyl)glucosamine → H+ + UDP + Lipid A Disaccharide in the cytosol. Lipid A disaccaride synthase (EC 2.4.1.182), encoded by g.29559.CDS.114.
- ATP + Lipid A Disaccharide → H+ + ADP + 2,3,23-Tetrakis(beta-hydroxymyristoyl)-D-glucosaminyl-1,6-beta-D-glucosamine 1,4-bisphosphate in the cytosol. Tetraacyldisaccharide 4kinase (EC 2.7.1.130), encoded by g.29559.CDS.3469.
- H2O + UDP-2,3-bis(3-hydroxytetradecanoyl)glucosamine → 2 H+ + UMP + 2,3-Bis(3-hydroxytetradecanoyl)-beta-D-glucosaminyl 1-phosphate in the cytosol. UDP-sugar hydrolase (EC 3.6.1.54), encoded by g.29559.CDS.2627.

Genes: g.29559.CDS.2306, g.29559.CDS.3946, g.29559.CDS.1613, g.29559.CDS.991, g.29559.CDS.845, g.29559.CDS.1335, g.29559.CDS.114, g.29559.CDS.875, g.29559.CDS.3469, g.29559.CDS.371, g.29559.CDS.2627